Organism: Bos taurus
Category: Metabolite Pathway / Metabolic
Propagated by homology from SMP0034188

Reactions among these elements:
1. Dihydroxyacetone phosphate + NADH => Glycerol 3-phosphate + NAD; catalyst: Glycerol-3-phosphate dehydrogenase [NAD(+)], cytoplasmic (GPD1)
2. Eicosanoyl-CoA + Glycerol 3-phosphate => Coenzyme A + LysoPA(20:0/0:0); catalyst: Glycerol-3-phosphate acyltransferase (GNPAT)
3. LysoPA(20:0/0:0) + Isohexadecanoyl-CoA => Coenzyme A + PA(20:0/i-16:0); catalyst: 1-Acyl-sn-glycerol-3-phosphate acyltransferase (AGPAT1)
4. PA(20:0/i-16:0) + Water => DG(20:0/i-16:0/0:0) + Phosphate; catalyst: Phosphatidate phosphatase
5. DG(20:0/i-16:0/0:0) + Tridecanoyl-CoA => TG(20:0/i-16:0/13:0) + Coenzyme A; catalyst: Diacylglycerol O-acyltransferase

Proteins:
Glycerol-3-phosphate dehydrogenase [NAD(+)], cytoplasmic (GPD1, Q5EA88)

Metabolites:
Coenzyme A; DG(20:0/i-16:0/0:0); Dihydroxyacetone phosphate; Eicosanoyl-CoA; Glycerol 3-phosphate; Hydrogen Ion; Isohexadecanoyl-CoA; LysoPA(20:0/0:0); NAD; NADH; PA(20:0/i-16:0); Phosphate; TG(20:0/i-16:0/13:0); Tridecanoyl-CoA; Water

Description:
A triglyceride (TG, triacylglycerol, TAG, or triacylglyceride) is an ester derived from glycerol and three fatty acids. Triglycerides are the main constituents of body fat in humans and other animals, as well as vegetable fat. They are also present in the blood to enable the bidirectional transference of adipose fat and blood glucose from the liver, and are a major component of human skin oils. (Wikipedia) De novo biosynthesis of triglycerides is also known as the phosphatidic acid pathway, and it is mainly associated with the liver and adipose tissue. All membrane-localized enzymes are coloured dark green in the image. First, dihydroxyacetone phosphate (or glycerone phosphate) from glycolysis is used by the cytosolic enzyme glycerol-3-phosphate dehydrogenase [NAD(+)] to synthesize sn-glycerol 3-phosphate. Second, the mitochondrial outer membrane enzyme glycerol-3-phosphate acyltransferase esterifies an acyl-group to the sn-1 position of sn-glycerol 3-phosphate to form 1-acyl-sn-glycerol 3-phosphate (lysophosphatidic acid or LPA). The next three steps are localized to the endoplasmic reticulum membrane. The enzyme 1-acyl-sn-glycerol-3-phosphate acyltransferase converts LPA into phosphatidic acid (1,2-diacyl-sn-glycerol 3-phosphate) by esterifying an acyl-group to the sn-2 position of the glycerol backbone. Next, magnesium-dependent phosphatidate phosphatase catalyzes the conversion of phosphatidic acid into diacylglycerol. Last, the enzyme diacylglycerol O-acyltransferase synthesizes triacylglycerol from diacylglycerol and a fatty acyl-CoA.

References:
PMID 16305752, PMID 16276094, PMID 11860120, PMID 19393038, PMID 11827942, PMID 12077321

Pathway: De Novo Triacylglycerol Biosynthesis TG(20:0/i-16:0/13:0) (SMP0159901, PW161570)